# Alanine, aspartate and glutamate metabolism - Candidatus Carsonella ruddii (Diaphorina cf. continua)
KEGG pathway crr00250
Organism: Candidatus Carsonella ruddii (Diaphorina cf. continua) (Prokaryotes > Bacteria > other Gammaproteobacteria > Carsonella)
Genes are placed on KEGG's reference pathway by orthology. The organism may not use every step.
Class: Metabolism > Amino acid metabolism

## Reactions
  L-Glutamine => Ammonia + L-Glutamate. L-Glutamine + H2O <=> L-Glutamate + Ammonia (R00256, EC 6.3.5.5). Catalysed by carbamoyl-phosphate synthase large subunit: carB (CRDco_0780).
  L-Glutamine => Carbamoyl phosphate. 2 ATP + L-Glutamine + HCO3- + H2O <=> 2 ADP + Orthophosphate + L-Glutamate + Carbamoyl phosphate (R00575, EC 6.3.5.5). Catalysed by carbamoyl-phosphate synthase large subunit: carB.
  (S)-1-Pyrroline-5-carboxylate <=> L-Glutamate. (S)-1-Pyrroline-5-carboxylate + NAD+ + 2 H2O <=> L-Glutamate + NADH + H+ (R00707, EC 1.2.1.88). Catalysed by RHH-type transcriptional regulator, proline utilization regulon repressor / proline dehydrogenase / delta 1-pyrroline-5-carboxylate dehydrogenase: putA (CRDco_0880).
  (S)-1-Pyrroline-5-carboxylate <=> L-Glutamate. (S)-1-Pyrroline-5-carboxylate + NADP+ + 2 H2O <=> L-Glutamate + NADPH + H+ (R00708, EC 1.2.1.88). Catalysed by RHH-type transcriptional regulator, proline utilization regulon repressor / proline dehydrogenase / delta 1-pyrroline-5-carboxylate dehydrogenase: putA.
  L-Aspartate => N6-(1,2-Dicarboxyethyl)-AMP. GTP + IMP + L-Aspartate <=> GDP + Orthophosphate + N6-(1,2-Dicarboxyethyl)-AMP (R01135, EC 6.3.4.4). Catalysed by adenylosuccinate synthase: purA (CRDco_0330).
  L-Aspartate => N-(L-Arginino)succinate. ATP + L-Citrulline + L-Aspartate <=> AMP + Diphosphate + N-(L-Arginino)succinate (R01954, EC 6.3.4.5). Catalysed by argininosuccinate synthase: argG (CRDco_1170).
  N-(L-Arginino)succinate => Fumarate. N-(L-Arginino)succinate <=> Fumarate + L-Arginine (R01086, EC 4.3.2.1). Catalysed by argininosuccinate lyase: argH (CRDco_1870).
